A KEGG organism pathway
Organism: Acinetobacter sp. A1-4-2 (Prokaryotes > Bacteria > other Gammaproteobacteria > Acinetobacter)
Genes are placed on KEGG's reference pathway by orthology. The organism may not use every step.
Only part of this genome's gene assignments is listed here.

[Reactions]
- L-Glutamate => L-Glutamyl 5-phosphate. ATP + L-Glutamate <=> ADP + L-Glutamyl 5-phosphate (R00239, EC 2.7.2.11). Catalysed by glutamate 5-kinase: proB (ABJ384_09525).

This pathway is Carbapenem biosynthesis - Acinetobacter sp. A1-4-2.
KEGG pathway acaz00332
Class: Metabolism > Biosynthesis of other secondary metabolites
